Glutamate metabolism in Escherichia coli KTE123
Subsystem of AGORA2 Escherichia coli KTE123, a genome-scale metabolic model of Escherichia coli KTE123, version 2.01. It holds 12 reactions and 22 genes.

1. D-Glutamate hydro-lyase (cyclizing)
   D-Glutamate <-> 5-Oxo-D-proline + H2O  (cytosol)
   Genes: A1YA_RS23450

2. glutamate racemase, EC 5.1.1.3
   D-Glutamate <-> L-glutamate  (cytosol)
   Genes: 1182712.3.1630.peg

3. 4-aminobutyrate transaminase, EC 2.6.1.19
   4-Aminobutanoate + 2-Oxoglutarate <-> L-glutamate + Succinic semialdehyde  (cytosol)
   Genes: A1YA_RS23040

4. L-Alanine Transaminase, EC 2.6.1.2
   2-Oxoglutarate + L-alanine <-> L-glutamate + Pyruvate  (cytosol)
   Genes: 1182712.3.4641.peg

5. ATP:L-glutamate 1-phosphotransferase
   ATP + L-glutamate + H+ <-> ADP + L-Glutamyl 1-phosphate  (cytosol)
   Genes: A1YA_RS21690 or WP_000111269.1

6. Glutamine Synthetase, EC 6.3.1.2
   ATP + L-glutamate + Ammonium -> ADP + L-glutamine + H+ + phosphate  (cytosol)
   Genes: 1182712.3.1524_18.peg

7. glutaminase, EC 1.4.1.13, 1.4.7.1, 3.5.1.2, 3.5.1.38, 4.3.3.6, 6.3.4.2, 6.3.5.2, 6.3.5.4, 6.3.5.5
   L-glutamine + H2O -> L-glutamate + Ammonium  (cytosol)
   Genes: 1182712.3.2720.peg or 1182712.3.3806.peg

8. Glutamate Decarboxylase, EC 4.1.1.15
   L-glutamate + H+ -> 4-Aminobutanoate + CO2  (cytosol)
   Genes: (A1YA_RS18535 or A1YA_RS06250) or (WP_001295380.1 or WP_000671170.1 or WP_000978670.1 or A1YA_RS14880)

9. L-Glutamate:NADP+ oxidoreductase (transaminating), EC 1.4.1.13
   2 L-glutamate + NADP+ <-> 2-Oxoglutarate + L-glutamine + H+ + NADPH  (cytosol)
   Genes: A1YA_RS20115 and (A1YA_RS23390 or A1YA_RS20110)

10. glutamate synthase (NADH2), EC 1.4.1.13
   2-Oxoglutarate + L-glutamine + H+ + NADH -> 2 L-glutamate + NAD+  (cytosol)
   Genes: 1182712.3.4847_2.peg or 1182712.3.810_1.peg or 1182712.3.811_2.peg

11. 1-pyrroline-5-carboxylate dehydrogenase, EC 1.5.1.12
   1-Pyrroline-5-carboxylate + 2 H2O + NAD+ -> L-glutamate + H+ + NADH  (cytosol)
   Genes: A1YA_RS08385

12. 1-pyrroline-5-carboxylate dehydrogenase, EC 1.5.1.12
   L-Glutamate 5-semialdehyde + H2O + NAD+ -> L-glutamate + 2 H+ + NADH  (cytosol)
   Genes: A1YA_RS08385

Genes: A1YA_RS23040, 1182712.3.4641.peg, A1YA_RS21690, WP_000111269.1, 1182712.3.1524_18.peg, A1YA_RS18535, A1YA_RS06250, WP_001295380.1, WP_000671170.1, WP_000978670.1, A1YA_RS14880, A1YA_RS23450, 1182712.3.2720.peg, 1182712.3.3806.peg, A1YA_RS20115, A1YA_RS23390, A1YA_RS20110, 1182712.3.1630.peg, 1182712.3.4847_2.peg, 1182712.3.810_1.peg, 1182712.3.811_2.peg, A1YA_RS08385